De Novo Triacylglycerol Biosynthesis TG(16:0/20:2(11Z,14Z)/22:0) (SMP0065358, PW066368)

Organism: Mus musculus
Category: Metabolic
Propagated by homology from PW033675

Description
A triglyceride (TG, triacylglycerol, TAG, or triacylglyceride) is an ester derived from glycerol and three fatty acids. Triglycerides are the main constituents of body fat in humans and other animals, as well as vegetable fat. They are also present in the blood to enable the bidirectional transference of adipose fat and blood glucose from the liver, and are a major component of human skin oils (Wikipedia). De novo biosynthesis of triglycerides is also known as the phosphatidic acid pathway, and it is mainly associated with the liver and adipose tissue. All membrane-localized enzymes are coloured dark green in the image. First, dihydroxyacetone phosphate (or glycerone phosphate) from glycolysis is used by the cytosolic enzyme glycerol-3-phosphate dehydrogenase [NAD(+)] to synthesize sn-glycerol 3-phosphate. Second, the mitochondrial outer membrane enzyme glycerol-3-phosphate acyltransferase esterifies an acyl-group to the sn-1 position of sn-glycerol 3-phosphate to form 1-acyl-sn-glycerol 3-phosphate (lysophosphatidic acid or LPA). The next three steps are localized to the endoplasmic reticulum membrane. The enzyme 1-acyl-sn-glycerol-3-phosphate acyltransferase converts LPA into phosphatidic acid (1,2-diacyl-sn-glycerol 3-phosphate) by esterifying an acyl-group to the sn-2 position of the glycerol backbone. Next, magnesium-dependent phosphatidate phosphatase catalyzes the conversion of phosphatidic acid into diacylglycerol. Last, the enzyme diacylglycerol O-acyltransferase synthesizes triacylglycerol from diacylglycerol and a fatty acyl-CoA.

Reactions
1. NADH + Dihydroxyacetone phosphate + Hydrogen Ion => NAD + Glycerol 3-phosphate; catalyst: Glycerol-3-phosphate dehydrogenase [NAD(+)], cytoplasmic (Gpd1)
2. Palmityl-CoA + Glycerol 3-phosphate => Coenzyme A + LPA(16:0/0:0); catalyst: Glycerol-3-phosphate acyltransferase 1, mitochondrial (Gpam)
3. Transport: LPA(16:0/0:0) [Mitochondrial Outer Membrane] => LPA(16:0/0:0) [Endoplasmic Reticulum Membrane]
4. LPA(16:0/0:0) + Eicosadienoyl-CoA => Coenzyme A + PA(16:0/20:2(11Z,14Z)); catalyst: 1-acyl-sn-glycerol-3-phosphate acyltransferase beta (Agpat2)
5. Water + PA(16:0/20:2(11Z,14Z)) => DG(16:0/20:2(11Z,14Z)/0:0) + Phosphate; catalyst: Phosphatidate phosphatase LPIN1 (Lpin1)
6. DG(16:0/20:2(11Z,14Z)/0:0) + Docosanoyl-CoA => Coenzyme A + TG(16:0/20:2(11Z,14Z)/22:0); catalyst: Diacylglycerol O-acyltransferase 1 (Dgat1)

Linked pathways
Glycolysis via Dihydroxyacetone phosphate

Proteins
Diacylglycerol O-acyltransferase 1 (Dgat1, Q9Z2A7); Glycerol-3-phosphate acyltransferase 1, mitochondrial (Gpam, Q61586); Phosphatidate phosphatase LPIN1 (Lpin1, Q91ZP3); 1-acyl-sn-glycerol-3-phosphate acyltransferase beta (Agpat2, Q8K3K7); Glycerol-3-phosphate dehydrogenase [NAD(+)], cytoplasmic (Gpd1, P13707)

Metabolites
Coenzyme A; DG(16:0/20:2(11Z,14Z)/0:0); Dihydroxyacetone phosphate; Docosanoyl-CoA; Eicosadienoyl-CoA; Glycerol 3-phosphate; Hydrogen Ion; LPA(16:0/0:0); NAD; NADH; PA(16:0/20:2(11Z,14Z)); Palmityl-CoA; Phosphate; TG(16:0/20:2(11Z,14Z)/22:0); Water

References
PMID 8944226